Heme synthesis in Oscillibacter nov ERR1022355
Subsystem of AGORA2 Oscillibacter nov ERR1022355, a genome-scale metabolic model of Oscillibacter nov ERR1022355, version 2.01. It holds 3 reactions and 3 genes.
Reactions are grouped by the subsystem they have in other AGORA2 strains.

reaction | equation | compartment | EC | gene rule | PMID
CPPPGO: Coproporphyrinogen Oxidase (O2 Required) | Coproporphyrinogen III + 2 H+ + O2 → 2 CO2 + 2 H2O + Protoporphyrinogen IX | cytoplasm | 1.3.3.3 | ERR1022355.contigs.RAST.CDS.3240 | -
G1SAT: glutamate-1-semialdehyde aminotransferase | L-Glutamate 1-semialdehyde ⇌ 5-Amino-4-oxopentanoate | cytoplasm | 5.4.3.8 | ERR1022355.contigs.RAST.CDS.41 | -
UPP3S: Uroporphyrinogen-Iii Synthase | Hydroxymethylbilane → H2O + Uroporphyrinogen III | cytoplasm | 4.2.1.75 | ERR1022355.contigs.RAST.CDS.2740 | -

Genes: ERR1022355.contigs.RAST.CDS.3240, ERR1022355.contigs.RAST.CDS.41, ERR1022355.contigs.RAST.CDS.2740